One subsystem of bin1 (pavan-kumar-s/community_modelling), a genome-scale metabolic model of an organism or community that the file does not name: 12 reactions and 14 genes.

reaction | equation | compartment | EC | gene rule | PMID
Adenosine:phosphate alpha-D-ribosyltransferase | Phosphate + Adenosine <=> Adenine + Ribose 1-phosphate | cytosol | 2.4.2.1 | NODE_2_5461_4733 | -
Deoxyadenosine:orthophosphate ribosyltransferase | Phosphate + Deoxyadenosine <=> Adenine + deoxyribose-1-phosphate | cytosol | 2.4.2.1 | NODE_2_5461_4733 | -
Deoxyguanosine:orthophosphate ribosyltransferase | Phosphate + Deoxyguanosine <=> Guanine + deoxyribose-1-phosphate | cytosol | 2.4.2.1 | NODE_2_5461_4733 or NODE_5_104003_105199 | -
guanosine:phosphate alpha-D-ribosyltransferase | Phosphate + Guanosine <=> Ribose 1-phosphate + Guanine | cytosol | 2.4.2.1 | NODE_2_5461_4733 | -
inosine:phosphate alpha-D-ribosyltransferase | Phosphate + Inosine <=> Ribose 1-phosphate + HYXN | cytosol | 2.4.2.1 | NODE_2_5461_4733 | -
Deoxyinosine:orthophosphate ribosyltransferase | Phosphate + Deoxyinosine <=> HYXN + deoxyribose-1-phosphate | cytosol | 2.4.2.1 | NODE_2_5461_4733 or NODE_5_104003_105199 | -
deoxyuridine:orthophosphate 2-deoxy-D-ribosyltransferase | Phosphate + Deoxyuridine <=> Uracil + deoxyribose-1-phosphate | cytosol | 2.4.2.1 | NODE_2_5461_4733 or NODE_5_104003_105199 | -
purine-nucleoside:phosphate ribosyltransferase | Phosphate + Nebularine <=> Ribose 1-phosphate + Purine | cytosol | 2.4.2.1 | NODE_2_5461_4733 | -
N-Ribosylnicotinamide:orthophosphate ribosyltransferase | Phosphate + N-Ribosylnicotinamide => H+ + Nicotinamide + Ribose 1-phosphate | cytosol | 2.4.2.1 | NODE_2_5461_4733 | -
Nicotinate D-ribonucleoside:orthophosphate ribosyltransferase | Phosphate + Nicotinate D-ribonucleoside => H+ + Ribose 1-phosphate + Niacin | cytosol | 2.4.2.1 | NODE_2_5461_4733 | -
Xanthosine:orthophosphate ribosyltransferase | Phosphate + Xanthosine => Ribose 1-phosphate + XAN | cytosol | 2.4.2.1 | NODE_2_5461_4733 | -
fluoroacetaldehyde:NAD+ oxidoreductase | H2O + NAD + Fluoroacetaldehyde <=> 2 H+ + NADH + HFA | cytosol | 1.2.1.69 | NODE_1_898772_900193 or NODE_1_812523_814019 or NODE_11_68682_67147 or NODE_18_38505_39989 or NODE_18_48319_49755 or NODE_2_64478_62970 or NODE_2_403450_401999 or NODE_2_480778_482037 or NODE_3_359885_358416 or NODE_3_333777_335240 or NODE_3_53840_52395 or NODE_5_69313_67862 | -

Genes: NODE_2_5461_4733, NODE_5_104003_105199, NODE_1_898772_900193, NODE_1_812523_814019, NODE_11_68682_67147, NODE_18_38505_39989, NODE_18_48319_49755, NODE_2_64478_62970, NODE_2_403450_401999, NODE_2_480778_482037, NODE_3_359885_358416, NODE_3_333777_335240, NODE_3_53840_52395, NODE_5_69313_67862

Subsystem: fluoroacetate and fluorothreonine biosynthesis